Pathway: Novobiocin biosynthesis - Pseudomonas syringae pv. tagetis
KEGG pathway psyi00401
Organism: Pseudomonas syringae pv. tagetis (Prokaryotes > Bacteria > other Gammaproteobacteria > Pseudomonas)
Projected from a reference pathway through KEGG orthologs, so not all of it need apply to this organism.
Class: Metabolism > Biosynthesis of other secondary metabolites

[Reactions]
  L-Tyrosine <=> 3-(4-Hydroxyphenyl)pyruvate. L-Tyrosine + 2-Oxoglutarate <=> 3-(4-Hydroxyphenyl)pyruvate + L-Glutamate (R00734, EC 2.6.1.57, 2.6.1.9). Catalysed by histidinol-phosphate aminotransferase: hisC (MME58_21110); aromatic-amino-acid transaminase: MME58_10120, MME58_25025.
  Prephenate => 3-(4-Hydroxyphenyl)pyruvate. Prephenate + NAD+ <=> 3-(4-Hydroxyphenyl)pyruvate + CO2 + NADH + H+ (R01728, EC 1.3.1.12). Catalysed by cyclohexadieny/prephenate dehydrogenase / 3-phosphoshikimate 1-carboxyvinyltransferase: MME58_18745.
